Butirosin and neomycin biosynthesis in Mycobacterium tuberculosis UT205
Subsystem of Path2Models BMID000000142396, a genome-scale metabolic model of Mycobacterium tuberculosis UT205. It holds 1 reaction and 1 gene.
The model assigns no subsystems; reactions are grouped by the KEGG pathway of their KEGG reaction, so a group may be only a fragment of its pathway. Arrows are two-way because the pipeline did not curate directions.

1. ATP:D-glucose 6-phosphotransferase, EC 2.7.1.1, 2.7.1.2
   H(+) + beta-D-glucose 6-phosphate(2-) + ADP <=> ATP + D-glucopyranose  (intracellular)
   Genes: UDA_0650